De Novo Triacylglycerol Biosynthesis TG(15:0/18:1(11Z)/20:4(8Z,11Z,14Z,17Z)) (SMP0073607, PW074623)

Organism: Bos taurus
Category: Metabolic

Description
A triglyceride (TG, triacylglycerol, TAG, or triacylglyceride) is an ester derived from glycerol and three fatty acids. Triglycerides are the main constituents of body fat in humans and other animals, as well as vegetable fat. They are also present in the blood to enable the bidirectional transference of adipose fat and blood glucose from the liver, and are a major component of human skin oils (Wikipedia). De novo biosynthesis of triglycerides is also known as the phosphatidic acid pathway, and it is mainly associated with the liver and adipose tissue. All membrane-localized enzymes are coloured dark green in the image. First, dihydroxyacetone phosphate (or glycerone phosphate) from glycolysis is used by the cytosolic enzyme glycerol-3-phosphate dehydrogenase [NAD(+)] to synthesize sn-glycerol 3-phosphate. Second, the mitochondrial outer membrane enzyme glycerol-3-phosphate acyltransferase esterifies an acyl-group to the sn-1 position of sn-glycerol 3-phosphate to form 1-acyl-sn-glycerol 3-phosphate (lysophosphatidic acid or LPA). The next three steps are localized to the endoplasmic reticulum membrane. The enzyme 1-acyl-sn-glycerol-3-phosphate acyltransferase converts LPA into phosphatidic acid (1,2-diacyl-sn-glycerol 3-phosphate) by esterifying an acyl-group to the sn-2 position of the glycerol backbone. Next, magnesium-dependent phosphatidate phosphatase catalyzes the conversion of phosphatidic acid into diacylglycerol. Last, the enzyme diacylglycerol O-acyltransferase synthesizes triacylglycerol from diacylglycerol and a fatty acyl-CoA.

Proteins
Glycerol-3-phosphate dehydrogenase [NAD(+)], cytoplasmic (GPD1, Q5EA88); Dihydroxyacetone phosphate acyltransferase (GNPAT, A4IF87); Lipin 1 (LPIN1, E1BPE8); Diacylglycerol O-acyltransferase 1 (DGAT1, Q8MK44); 1-acyl-sn-glycerol-3-phosphate acyltransferase alpha (AGPAT1, Q95JH2)

Metabolites
Coenzyme A; DG(15:0/18:1(11Z)/0:0); Dihydroxyacetone phosphate; Eicosatetraenoyl-CoA; Glycerol 3-phosphate; Hydrogen Ion; LPA(15:0/0:0); NAD; NADH; PA(15:0/18:1(11Z)); Pentadecanoyl-CoA; Phosphate; TG(15:0/18:1(11Z)/20:4(8Z,11Z,14Z,17Z)); Water; cis-Vaccenoyl-CoA

Steps
1. NADH + Dihydroxyacetone phosphate + Hydrogen Ion => NAD + Glycerol 3-phosphate; enzyme: Glycerol-3-phosphate dehydrogenase [NAD(+)], cytoplasmic (GPD1)
2. Pentadecanoyl-CoA + Glycerol 3-phosphate => Coenzyme A + LPA(15:0/0:0); enzyme: Dihydroxyacetone phosphate acyltransferase (GNPAT)
3. Transport: LPA(15:0/0:0) [Mitochondrial Outer Membrane] => LPA(15:0/0:0) [Endoplasmic Reticulum Membrane]
4. LPA(15:0/0:0) + cis-Vaccenoyl-CoA => Coenzyme A + PA(15:0/18:1(11Z)); enzyme: 1-acyl-sn-glycerol-3-phosphate acyltransferase alpha (AGPAT1)
5. Water + PA(15:0/18:1(11Z)) => DG(15:0/18:1(11Z)/0:0) + Phosphate; enzyme: Lipin 1 (LPIN1)
6. DG(15:0/18:1(11Z)/0:0) + Eicosatetraenoyl-CoA => Coenzyme A + TG(15:0/18:1(11Z)/20:4(8Z,11Z,14Z,17Z)); enzyme: Diacylglycerol O-acyltransferase 1 (DGAT1)

Linked pathways
Glycolysis via Dihydroxyacetone phosphate